Vitamin B12 metabolism in Moraxella catarrhalis CO72
Subsystem of AGORA2 Moraxella catarrhalis CO72, a genome-scale metabolic model of Moraxella catarrhalis CO72, version 2.01. It holds 11 reactions and 5 genes.
Reactions are grouped by the subsystem they have in other AGORA2 strains.

1. Cobinamide adenyltransferase (CBIAT), EC 2.5.1.17
   ATP + Cobinamide + H+ <=> Adenosyl cobinamide + triphosphate(5-)  (cytoplasm)
   Genes: E9W_RS08105
   MetaNetX MNXR81868

2. Adenosyl cobinamide kinase (GTP) (ADOCBIK2), EC 2.7.1.156
   Adenosyl cobinamide + GTP => Adenosyl cobinamide phosphate + GDP + H+  (cytoplasm)
   MetaNetX MNXR85460

3. Adenosyl cobinamide phosphate guanyltransferase (ACBIPGT), EC 2.7.1.156
   Adenosyl cobinamide phosphate + GTP + H+ => Adenosine-GDP-cobinamide + Diphosphate  (cytoplasm)
   MetaNetX MNXR356

4. Adenosylcobalamin 5-phosphate synthase (ADOCBLS), EC 3.1.3.73
   Adenosine-GDP-cobinamide + N1-(alpha-D-ribosyl)-5,6-dimethylbenzimidazole => Adenosylcobalamin + GMP + H+  (cytoplasm)
   MetaNetX MNXR81563

5. Oxygen Independent coproporphyrinogen-III oxidase (CPPPGO2), EC 1.3.99.22
   2 S-Adenosyl-L-methionine + Coproporphyrinogen III => 2 CO2 + 2 5-Deoxyadenosine + 2 L-methionine + Protoporphyrinogen IX  (cytoplasm)
   Genes: E9W_RS01025
   MetaNetX MNXR1273

6. cob(I)yrinic acid a,c-diamide adenosyltransferase (CYRDAAT), EC 2.5.1.17
   ATP + Cob(I)yrinate a,c diamide + H+ => Adenosyl cobyrinate diamide + triphosphate(5-)  (cytoplasm)
   Genes: 857573.3.1794_31.peg
   MetaNetX MNXR82082

7. alpha-ribazole 5-phosphate phosphatase (RZ5PP), EC 3.1.3.-
   N1-(5-Phospho-alpha-D-ribosyl)-5,6-dimethylbenzimidazole + H2O => phosphate + N1-(alpha-D-ribosyl)-5,6-dimethylbenzimidazole  (cytoplasm)
   MetaNetX MNXR4671

8. S adenosyl L methionine uroporphyrinogen III C methyltransferase (UPP3MT3)
   S-Adenosyl-L-methionine + Uroporphyrinogen III <=> S-Adenosyl-L-homocysteine + H+ + Precorrin 1  (cytoplasm)
   Genes: E9W_RS02815
   MetaNetX MNXR5475

9. S adenosyl L methionine precorrin 1 C methyltransferase (P1CM)
   S-Adenosyl-L-methionine + Precorrin 1 <=> S-Adenosyl-L-homocysteine + dihydrosirohydrochlorin  (cytoplasm)
   Genes: E9W_RS02815
   MetaNetX MNXR6043

10. sirohydrochlorin dehydrogenase (NAD) (SHCHD2), EC 1.3.1.76, 2.1.1.107
   dihydrosirohydrochlorin + NAD+ => H+ + NADH + sirohydrochlorin  (cytoplasm)
   Genes: 857573.3.641_1_2.peg or 857573.3.641_1_2.peg
   MetaNetX MNXR69898

11. sirohydrochlorin ferrochelatase (SHCHF), EC 2.1.1.107, 1.3.1.76, 4.99.1.4
   Fe2+ + sirohydrochlorin => 3 H+ + Siroheme  (cytoplasm)
   Genes: E9W_RS02815
   MetaNetX MNXR69900

Genes: E9W_RS08105, E9W_RS01025, 857573.3.1794_31.peg, E9W_RS02815, 857573.3.641_1_2.peg